Exchange and demand reactions in Cryptococcus gattii WM276
Subsystem of Cryptococcus_gattii_wm276_gca_000185945.ASM18594v1-O--164.20841096253662 (zoey-rw/soil_microbe_GEMs), a genome-scale metabolic model of Cryptococcus gattii WM276. It holds 203 reactions.

Boundary reactions, extracellular, both ways: 2-methylbutyrate; 3-methylbutanoate; 8-amino-7-oxononanoic acid zwitterion; adenine; adenosine; beta-alanine zwitterion; L-argininium; ash 1 g; L-asparagine zwitterion; L-aspartate; citrate(3-); CMP(2-); cytosine; L-cysteine zwitterion; cytidine; 2'-deoxyadenosine; 7,8-diaminononanoate cation; 2'-deoxycytidine; 2'-deoxyguanosine; fumarate(2-); L-glutamine zwitterion; glycine betaine; guanosine; guanine; L-histidine zwitterion; L-lysinium; maltose; 3-(methylthio)propionate; L-ornithinium(1+); oxalate(2-); phosphonatoenolpyruvate; L-phenylalanine zwitterion; keto-phenylpyruvate; hydrogenphosphate; (R)-pantothenate; pyruvate; riboflavin(1-); sphinganine(1+); succinate(2-); thymidine; L-tryptophan zwitterion; L-tyrosine zwitterion; UMP(2-); Uracil; uridine; 9H-xanthine; xanthosine; butyrate; furfuryl alcohol; (S)-lactate; isocitric acid; (R)-lactate; (9Z)-hexadecenoate; palmitate; tetradecanoate; (10E)-heptadecenoate; biotinate; L-methionine zwitterion; torularhodin; torulene; S-adenosyl-4-methylthio-2-oxobutanoate; ergosterol; zymosterol ester; siroheme(8-); D-threitol; L-threitol; lycopene; butan-1-ol; folate(2-); tetrahydropteroyl di-L-glutamate; 2,5-furandimethanol; pseudouridine; coniferol; guaiacol; D-alanine zwitterion; putrescine; oxaloacetate(2-); furfural; meso-butane-2,3-diol; salicyl alcohol; 2-methylbutanal; 2-methylbutan-1-ol; 2-oxobutanoate; 2-phenylethanol; 3,4-dihydroxybenzoate; 3-carboxy-3-hydroxy-4-methylpentanoate; (S)-3-methyl-2-oxopentanoate; 3-methylthiopropanal; 4-ammoniobutanal; 4-aminobutanoate; 4-ethylphenol; (4-hydroxyphenyl)acetaldehyde; 5-amino-4-oxopentanoate; D-arabinitol; L-arabinitol; acetoacetate; acetaldehyde; N-acetyl-D-glucosamine; acetate; (R)-acetoin; alpha-D-galactosyl-(1->3)-1D-myo-inositol; 2-oxoglutarate; L-alanine zwitterion; S-adenosyl-L-methionine zwitterion; betaine aldehyde; 3-beta-D-galactosyl-sn-glycerol; (R,R)-butane-2,3-diol; benzyl alcohol; benzaldehyde; Catechol; Chitin monomer; cholesterol ester; cholesterol; choline; carbon dioxide; L-cystathionine dizwitterion; dihydroxyacetone; N,N-dimethylethanolamine; N,N-dimethylglycine zwitterion; dTMP(2-); dTTP(4-); epimelibiose; D-erythrose; L-erythrulose; erythritol; ethanolaminium(1+); ethylene glycol; ethanol; iron(2+); formate; D-fructose; sn-glycero-3-phosphocholine; D-galactopyranose; D-glucosamine(1+); gentiobiose; glycolaldehyde; alpha-D-glucose; L-glutamate; glyoxylate; Glycogen C6H10O5; D-glycerate; glycerol; glycine zwitterion; reduced glutathione; water; 5-hydroxymethylfurfural; D-ribulose; isoamyl acetate; isoamylol; isobutanol.
Boundary reactions, extracellular, both ways: 3-(indol-3-yl)pyruvate; myo-inositol; L-leucine zwitterion; (R)-mandelate; (S)-mandelate; D-mannose; methanol; N-methylethanolamine; (S)-methylmalonate semialdehyde; D-mannitol; malonate semialdehyde; nitrite; ammonium; dioxygen; phenylacetaldehyde; adenosine 3',5'-bismonophosphate(4-); (S)-3-hydroxyisobutyrate; tetrahydropteroyltri-L-glutamate(4-); phenylglyoxylate; propionate; L-proline zwitterion; D-ribitol; L-rhamnono-1,4-lactone; L-rhamnonate; D-ribose; N-ribosylnicotinamide; salicin; sarcosine zwitterion; D-sorbitol; L-serine zwitterion; geranylgeranyl diphosphate(3-); L-sorbopyranose; succinicate semialdehyde(1-); H+; thiamine(1+); L-threonine zwitterion; alpha,alpha-trehalose; 2-(4-hydroxyphenyl)ethanol; L-valine zwitterion; vanillate; xylitol; D-xylulose; zymosterol; 2-deoxy-D-ribose 5-phosphate; O-phosphonato-L-serine; alpha-D-glucose 1-phosphate(2-); alpha-D-mannose 6-phosphate(2-); diphosphate(3-); hexadecanal; N-acetyl-L-glutamate(2-); trans-4-coumarate(1-).
Boundary reactions, cytosol, leaves the system: ash 1 g; biomass 1 gDCW.